One subsystem of AGORA2 Escherichia coli EC4439, a genome-scale metabolic model of Escherichia coli EC4439, version 2.01: 12 reactions and 24 genes.

reaction | equation | compartment | EC | gene rule | PMID
Alanyl Aminopeptidase (Cys-Gly) | L-cysteinylglycine + H2O => L-cysteine + Glycine | cytosol | 3.4.11.1, 3.4.11.2, 3.4.11.23, 3.4.13.-, 3.4.13.18 | (WP_001018194.1 or ECEC4439_RS24615) or ECEC4439_RS01390 or ECEC4439_RS10720 or ECEC4439_RS20490 or ECEC4439_RS24100 or (ECEC4439_RS29220 or ECEC4439_RS29215) or (ECEC4439_RS10070 or WP_000133587.1) or (ECEC4439_RS01150 or ECEC4439_RS29215 or ECEC4439_RS29220) | -
Gamma-Glutamylcysteine Synthetase | ATP + L-cysteine + L-glutamate => ADP + gamma-L-Glutamyl-L-cysteine + H+ + phosphate | cytosol | 6.3.2.2 | WP_000611787.1 or ECEC4439_RS09415 | -
Glutathione Synthetase | ATP + gamma-L-Glutamyl-L-cysteine + Glycine => ADP + Reduced glutathione + H+ + phosphate | cytosol | 6.3.2.3 | WP_000593272.1 or ECEC4439_RS08090 | -
Glutathione: 15-HPETE oxidoreductase | 15(S)-HPETE(1-) + 2 Reduced glutathione <=> Oxidized glutathione + H2O + (15S)-15-Hydroxy-5,8,11-cis-13-trans-eicosatetraenoate | cytosol | - | ECEC4439_RS14970 or WP_001154193.1 | -
glutathione disulfide reductase | 2 Reduced glutathione + NADP+ <=> Oxidized glutathione + H+ + NADPH | cytosol | 1.8.1.7 | ECEC4439_RS05410 | -
Glutathione Peroxidase | 2 Reduced glutathione + Hydrogen peroxide => Oxidized glutathione + 2 H2O | cytosol | 1.11.1.9 | (WP_001154193.1 or ECEC4439_RS14970) or (ECEC4439_RS14970 or WP_001154193.1) | -
Glutathione:poly(4-glutamyl-cysteinyl)glycine 4-glutamylcysteinyltransferase | (gamma-Glutamylcysteine)n-glycine + Reduced glutathione <=> [Glu(-Cys)]n+1-Gly + Glycine | cytosol | - | WP_000595063.1 | -
5-Oxoproline Amidohydrolase (ATP-Hydrolysing) (Ir) | 5-oxoprolinate + ATP + 2 H2O => ADP + L-glutamate + H+ + phosphate | cytosol | 3.5.2.9 | ECEC4439_RS08135 or WP_000105566.1 | -
(5-Glutamyl)-peptide:amino-acid 5-glutamyltransferase | L-3-Cyanoalanine + L-glutamate + H+ <=> gamma-Glutamyl-beta-cyanoalanine + H2O | cytosol | 2.3.2.2 | ECEC4439_RS05795 | -
(5-Glutamyl)-peptide:amino-acid 5-glutamyltransferase | L-3-Cyanoalanine + L-glutamate + 2 H+ => gamma-Glutamyl-3-aminopropiononitrile + CO2 + H2O | cytosol | 2.3.2.2 | ECEC4439_RS05795 | -
Gamma-glutamyltransferase | L-cysteinylglycine + L-glutamate => Reduced glutathione + H2O | cytosol | 2.3.2.2 | ECEC4439_RS05795 | -
trypanothione:hydroperoxide oxidoreductase | N1,N8-Bis(glutathionyl)spermidine + Hydroperoxide <=> H2O + ROH + Trypanothione disulfide | cytosol | - | WP_001068682.1 or WP_000152320.1 | -

Subsystem: Glutathione metabolism